I49 (AGStecher/OMM12-Resource): colupulone and cohumulone biosynthesis
Organism: Limosilactobacillus reuteri
3 reactions.

reaction | equation | compartment | EC | gene rule | PMID
rxn00175_c0: Acetate:CoA ligase (AMP-forming) | ATP + CoA + Acetate => PPi + H+ + AMP + Acetyl-CoA | cytosol | 6.2.1.1 | - | -
rxn00226_c0: ATP:acetate adenylyltransferase | ATP + Acetate => PPi + Acetyl adenylate | cytosol | 6.2.1.1 | - | -
rxn00176_c0: acetyl adenylate:CoA acetyltransferase | CoA + Acetyl adenylate => H+ + AMP + Acetyl-CoA | cytosol | 6.2.1.1 | - | -